Reactions with no subsystem in an organism or community that the file does not name (part 3 of 6)
Subsystem of model_updatedBiggDatabase (BioSystemsUM/bit-analysis), a genome-scale metabolic model of an organism or community that the file does not name. It holds 837 reactions and 494 genes.

reaction | equation | compartment | EC | gene rule | PMID
3OAS60__cytop: butACP c+h c+malACP c→3ohexACP c+ACP c+co2 c | h c H+ + malACP c Malonyl-[acyl-carrier protein] + butACP c Butyryl-ACP (n-C4:0ACP) -> 3ohexACP c 3-Oxohexanoyl-[acyl-carrier protein] + co2 c CO2 CO2 + ACP c Acyl carrier protein | cytosol | 2.3.1.86 | NP_216761 or NP_216762 or NP_215696 | -
3OAR60__cytop: 3ohexACP c+h c+nadph c⇌3hhexACP c+nadp c | 3ohexACP c 3-Oxohexanoyl-[acyl-carrier protein] + h c H+ + nadph c Nicotinamide adenine dinucleotide phosphate - reduced <-> nadp c Nicotinamide adenine dinucleotide phosphate + 3hhexACP c (R)-3-Hydroxyhexanoyl-[acyl-carrier protein] | cytosol | 1.1.1.100, 2.3.1.86, 2.3.1.85 | NP_215279 or NP_217373 or NP_215999 or NP_215442 or NP_216060 or NP_218047 or NP_215201 or YP_177905 or NP_215283 or NP_216230 or NP_217573 or NP_215660 or NP_214998 or NP_215866 or NP_215366 or NP_216457 or NP_216444 or NP_218065 or NP_218076 or NP_218066 or NP_214662 or NP_217266 or NP_216518 | -
NADPPPS__cytop: h2o c+nadp c→nad c+pi c | nadp c Nicotinamide adenine dinucleotide phosphate + h2o c H2O H2O -> pi c Phosphate + nad c Nicotinamide adenine dinucleotide | cytosol | 3.1.3.2, 3.1.3.1 | - | -
GLYCL__cytop: gly c+nad c+thf c→co2 c+mlthf c+nadh c+nh4 c | gly c Glycine + nad c Nicotinamide adenine dinucleotide + thf c 5,6,7,8-Tetrahydrofolate -> nadh c Nicotinamide adenine dinucleotide - reduced + co2 c CO2 CO2 + mlthf c 5,10-Methylenetetrahydrofolate + nh4 c Ammonium | cytosol | 1.8.1.4, 1.4.4.2, 2.1.2.10 | NP_216727 and NP_217229 and NP_217820 and NP_216342 and YP_177756 and YP_177910 and NP_216348 and NP_214976 | -
MOHMT__cytop: 3mob c+h2o c+mlthf c→2dhp c+thf c | 3mob c 3-Methyl-2-oxobutanoate + mlthf c 5,10-Methylenetetrahydrofolate + h2o c H2O H2O -> thf c 5,6,7,8-Tetrahydrofolate + 2dhp c 2-Dehydropantoate | cytosol | 2.1.2.11 | NP_216741 | -
GHMT2r__cytop: ser L c+thf c⇌gly c+h2o c+mlthf c | thf c 5,6,7,8-Tetrahydrofolate + ser L c L-Serine <-> gly c Glycine + mlthf c 5,10-Methylenetetrahydrofolate + h2o c H2O H2O | cytosol | 2.1.2.1 | YP_177787 or NP_214584 | -
PRAGSr__cytop: atp c+gly c+pram c⇌adp c+gar c+h c+pi c | gly c Glycine + pram c 5-Phospho-beta-D-ribosylamine + atp c ATP C10H12N5O13P3 <-> pi c Phosphate + adp c ADP C10H12N5O10P2 + h c H+ + gar c N1-(5-Phospho-D-ribosyl)glycinamide | cytosol | 6.3.4.13 | NP_215286 | -
GART__cytop: atp c+for c+gar c→adp c+fgam c+h c+pi c | for c Formate + gar c N1-(5-Phospho-D-ribosyl)glycinamide + atp c ATP C10H12N5O13P3 -> pi c Phosphate + adp c ADP C10H12N5O10P2 + h c H+ + fgam c N2-Formyl-N1-(5-phospho-D-ribosyl)glycinamide | cytosol | - | NP_217793 or NP_214903 | -
BTDD_RR__cytop: nad c+btd RR c⇌h c+nadh c+actn R c | nad c Nicotinamide adenine dinucleotide + btd_RR_c_ R R 2 3 Butanediol C4H10O2 <-> actn R c R Acetoin C4H8O2 + h c H+ + nadh c Nicotinamide adenine dinucleotide - reduced | cytosol | 1.1.1.4 | - | -
ACTD__cytop: nad c+actn R c→h c+nadh c+diact c | actn R c R Acetoin C4H8O2 + nad c Nicotinamide adenine dinucleotide -> diact_c_Diacetyl C4H6O2 + h c H+ + nadh c Nicotinamide adenine dinucleotide - reduced | cytosol | 1.1.1.303 | NP_217373 or NP_215999 or NP_217601 or NP_218002 or NP_215442 or NP_218047 or NP_215201 or YP_177905 or NP_215283 or NP_215660 or NP_215866 or NP_216457 or NP_216444 or NP_218065 or NP_218076 or NP_218066 or NP_215761 or NP_217266 or NP_216518 | -
DKGLCNR1__cytop: 25dkglcn c+h c+nadph c→2dhguln c+nadp c | 25dkglcn c 2,5-diketo-D-gluconate + h c H+ + nadph c Nicotinamide adenine dinucleotide phosphate - reduced -> nadp c Nicotinamide adenine dinucleotide phosphate + 2dhguln c 2-Dehydro-L-gulonate | cytosol | - | NP_217487 | -
2DGULRx__cytop: 2dhguln c+h c+nadh c→idon L c+nad c | h c H+ + nadh c Nicotinamide adenine dinucleotide - reduced + 2dhguln c 2-Dehydro-L-gulonate -> nad c Nicotinamide adenine dinucleotide + idon L c L-Idonate | cytosol | - | NP_215242 | -
PPRDNDH__cytop: 2.0h2o c+nad c+pprdn c→h c+nadh c+5aptn c | nad c Nicotinamide adenine dinucleotide + pprdn c Piperideine + 2 h2o c H2O H2O -> h c H+ + nadh c Nicotinamide adenine dinucleotide - reduced + 5aptn c 5-Aminopentanoate | cytosol | - | NP_215265 or NP_215284 | -
CDGS__cytop: cph4 c+h c→cdg c+nh4 c | h c H+ + cph4 c 6-carboxy-5,6,7,8-tetrahydropterin -> cdg c 7-deaza-7-carboxyguanine + nh4 c Ammonium | cytosol | 4.3.99.3 | - | -
NH3c__cytop: h c+nh3 c⇌nh4 c | h c H+ + nh3 c Ammonia <-> nh4 c Ammonium | cytosol | - | - | -
3OAS181__cytop: h c+hdeACP c+malACP c→3ocvac11eACP c+ACP c+co2 c | hdeACP c Cis-hexadec-9-enoyl-[acyl-carrier protein] (n-C16:1) + h c H+ + malACP c Malonyl-[acyl-carrier protein] -> co2 c CO2 CO2 + ACP c Acyl carrier protein + 3ocvac11eACP c 3-oxo-cis-vacc-11-enoyl-[acyl-carrier protein] | cytosol | 2.3.1.179 | NP_216761 or NP_216762 or NP_215696 | -
3OAR181__cytop: 3ocvac11eACP c+h c+nadph c→3hcvac11eACP c+nadp c | h c H+ + nadph c Nicotinamide adenine dinucleotide phosphate - reduced + 3ocvac11eACP c 3-oxo-cis-vacc-11-enoyl-[acyl-carrier protein] -> 3hcvac11eACP c (R)-3-hydroxy-cis-vacc-11-enoyl-[acyl-carrier protein] + nadp c Nicotinamide adenine dinucleotide phosphate | cytosol | 1.1.1.100 | NP_215279 or NP_217373 or NP_215999 or NP_215442 or NP_216060 or NP_218047 or NP_215201 or YP_177905 or NP_215283 or NP_216230 or NP_217573 or NP_215660 or NP_214998 or NP_215866 or NP_215366 or NP_216457 or NP_216444 or NP_218065 or NP_218076 or NP_218066 or NP_214662 or NP_217266 or NP_216518 | -
ASAD__cytop: aspsa c+nadp c+pi c⇌4pasp c+h c+nadph c | pi c Phosphate + nadp c Nicotinamide adenine dinucleotide phosphate + aspsa c L-Aspartate 4-semialdehyde <-> 4pasp c 4-Phospho-L-aspartate + h c H+ + nadph c Nicotinamide adenine dinucleotide phosphate - reduced | cytosol | 1.2.1.11 | NP_218225 | -
EGMEACPR__cytop: egmeACP c+h c+nadph c→gmeACP c+nadp c | h c H+ + nadph c Nicotinamide adenine dinucleotide phosphate - reduced + egmeACP c Enoylglutaryl-[acyl-carrier protein] methyl ester -> nadp c Nicotinamide adenine dinucleotide phosphate + gmeACP c Glutaryl-[acyl-carrier protein] methyl ester | cytosol | 1.3.1.10 | NP_215283 or NP_216000 | -
OPMEACPS__cytop: gmeACP c+h c+malACP c→ACP c+co2 c+opmeACP c | h c H+ + malACP c Malonyl-[acyl-carrier protein] + gmeACP c Glutaryl-[acyl-carrier protein] methyl ester -> co2 c CO2 CO2 + ACP c Acyl carrier protein + opmeACP c 3-Oxo-pimeloyl-[acyl-carrier protein] methyl ester | cytosol | - | NP_216761 or NP_216762 | -
SHK3Dr__cytop: 3dhsk c+h c+nadph c⇌nadp c+skm c | 3dhsk c 3-Dehydroshikimate + h c H+ + nadph c Nicotinamide adenine dinucleotide phosphate - reduced <-> nadp c Nicotinamide adenine dinucleotide phosphate + skm c Shikimate | cytosol | 1.1.1.282, 1.1.1.25 | NP_217068 | -
3OAR100__cytop: 3odecACP c+h c+nadph c⇌3hdecACP c+nadp c | h c H+ + nadph c Nicotinamide adenine dinucleotide phosphate - reduced + 3odecACP c 3-Oxodecanoyl-[acyl-carrier protein] <-> nadp c Nicotinamide adenine dinucleotide phosphate + 3hdecACP c (R)-3-Hydroxydecanoyl-[acyl-carrier protein] | cytosol | 1.1.1.100, 2.3.1.86, 2.3.1.85 | NP_215279 or NP_217373 or NP_215999 or NP_215442 or NP_216060 or NP_218047 or NP_215201 or YP_177905 or NP_215283 or NP_216230 or NP_217573 or NP_215660 or NP_214998 or NP_215866 or NP_215366 or NP_216457 or NP_216444 or NP_218065 or NP_218076 or NP_218066 or NP_214662 or NP_217266 or NP_216518 | -
ACTDa__cytop: nadp c+actn R c→h c+nadph c+diact c | actn R c R Acetoin C4H8O2 + nadp c Nicotinamide adenine dinucleotide phosphate -> diact_c_Diacetyl C4H6O2 + h c H+ + nadph c Nicotinamide adenine dinucleotide phosphate - reduced | cytosol | - | NP_217373 or NP_215999 or NP_217601 or NP_218002 or NP_215442 or NP_218047 or NP_215201 or YP_177905 or NP_215283 or NP_215660 or NP_215866 or NP_216457 or NP_216444 or NP_218065 or NP_218076 or NP_218066 or NP_215761 or NP_217266 or NP_216518 | -
CYRDAAT__cytop: atp c+h c+co1dam c→pppi c+adcobdam c | co1dam c Cob(I)yrinate a,c diamide + h c H+ + atp c ATP C10H12N5O13P3 -> pppi c Inorganic triphosphate + adcobdam c Adenosyl cobyrinate diamide | cytosol | 2.5.1.17 | YP_177908 | -
S4FE4SR__cytop: fadh2 c+2.0h c+sufbcd 2fe2s2 c→fad c+sufbcd 4fe4s c | sufbcd 2fe2s2 c SufBCD with two bound [2Fe-2S] clusters + 2 h c H+ + fadh2 c Flavin adenine dinucleotide reduced -> fad c Flavin adenine dinucleotide oxidized + sufbcd 4fe4s c SufBCD with bound [4Fe-4S] cluster | cytosol | - | - | -
ACHBS__cytop: 2obut c+h c+pyr c→2ahbut c+co2 c | h c H+ + 2obut c 2-Oxobutanoate + pyr c Pyruvate -> co2 c CO2 CO2 + 2ahbut c (S)-2-Aceto-2-hydroxybutanoate | cytosol | 2.2.1.6 | NP_214632 and NP_216336 and YP_177917 and NP_217987 and NP_217518 | -
FMNRx2__cytop: fmn c+h c+nadph c→fmnh2 c+nadp c | h c H+ + nadph c Nicotinamide adenine dinucleotide phosphate - reduced + fmn c FMN C17H19N4O9P -> nadp c Nicotinamide adenine dinucleotide phosphate + fmnh2 c Reduced FMN | cytosol | 1.5.1.38, 1.5.1.39 | - | -
BLUB__cytop: fmnh2 c+h2o c+o2 c→dmbzid c+e4p c+urea c+doxopa c | fmnh2 c Reduced FMN + h2o c H2O H2O + o2 c O2 O2 -> urea c Urea CH4N2O + doxopa c 1,2-Dioxopropanoic acid + e4p c D-Erythrose 4-phosphate + dmbzid c 5,6-Dimethylbenzimidazole | cytosol | - | - | -
E4PD__cytop: e4p c+h2o c+nad c⇌4per c+2.0h c+nadh c | nad c Nicotinamide adenine dinucleotide + h2o c H2O H2O + e4p c D-Erythrose 4-phosphate <-> 2 h c H+ + nadh c Nicotinamide adenine dinucleotide - reduced + 4per c 4-Phospho-D-erythronate | cytosol | 1.2.1.72 | NP_215952 | -
OGMEACPS__cytop: h c+malACP c+malcoame c→co2 c+coa c+ogmeACP c | h c H+ + malACP c Malonyl-[acyl-carrier protein] + malcoame c Malonyl-CoA methyl ester -> co2 c CO2 CO2 + ogmeACP c 3-Oxo-glutaryl-[acyl-carrier protein] methyl ester + coa c Coenzyme A | cytosol | - | NP_215047 | -
CRNCAL2__cytop: atp c+coa c+crn c→adp c+crncoa c+pi c | crn c L-Carnitine + atp c ATP C10H12N5O13P3 + coa c Coenzyme A -> pi c Phosphate + adp c ADP C10H12N5O10P2 + crncoa c L-Carnitinyl-CoA | cytosol | - | NP_214633 or NP_215722 or NP_214728 or YP_177983 or NP_214784 or NP_216900 or NP_215574 or NP_215065 or NP_218078 or NP_214680 or NP_214613 or NP_217021 or NP_217605 | -
CRNCDH__cytop: crncoa c⇌ctbtcoa c+h2o c | crncoa c L-Carnitinyl-CoA <-> ctbtcoa c Crotonobetainyl-CoA + h2o c H2O H2O | cytosol | 4.2.1.149 | NP_215420 or NP_215586 or NP_215658 or NP_215062 or NP_215486 or NP_215657 or NP_218033 or NP_214736 or NP_218291 | -
CRNCBCT__cytop: crn c+ctbtcoa c⇌crncoa c+ctbt c | ctbtcoa c Crotonobetainyl-CoA + crn c L-Carnitine <-> ctbt c Crotonobetaine + crncoa c L-Carnitinyl-CoA | cytosol | 2.8.3.21 | NP_215659 or NP_215370 | -
CRNBTCT__cytop: bbtcoa c+crn c⇌crncoa c+gbbtn c | bbtcoa c Gamma-butyrobetainyl-CoA + crn c L-Carnitine <-> gbbtn c Gamma-butyrobetaine + crncoa c L-Carnitinyl-CoA | cytosol | 2.8.3.21 | NP_215659 or NP_215370 | -
CRNCAR__cytop: crncoa c⇌crnDcoa c | crncoa c L-Carnitinyl-CoA <-> crnDcoa c D-carnitinyl-CoA | cytosol | - | NP_215420 or NP_215586 or NP_215658 or NP_215062 or NP_215486 or NP_215657 or NP_218033 or NP_214736 or NP_218291 | -
CTBTCAL2__cytop: atp c+coa c+ctbt c→adp c+ctbtcoa c+pi c | ctbt c Crotonobetaine + atp c ATP C10H12N5O13P3 + coa c Coenzyme A -> ctbtcoa c Crotonobetainyl-CoA + pi c Phosphate + adp c ADP C10H12N5O10P2 | cytosol | - | NP_214633 or NP_215722 or NP_214728 or YP_177983 or NP_214784 or NP_216900 or NP_215574 or NP_215065 or NP_218078 or NP_214680 or NP_214613 or NP_217021 or NP_217605 | -
SUCOAS__cytop: atp c+coa c+succ c⇌adp c+pi c+succoa c | succ c Succinate + atp c ATP C10H12N5O13P3 + coa c Coenzyme A <-> pi c Phosphate + adp c ADP C10H12N5O10P2 + succoa c Succinyl-CoA | cytosol | 6.2.1.5 | NP_215466 and NP_215467 | -
PSCVT__cytop: pep c+skm5p c⇌3psme c+pi c | skm5p c Shikimate 5-phosphate + pep c Phosphoenolpyruvate <-> pi c Phosphate + 3psme c 5-O-(1-Carboxyvinyl)-3-phosphoshikimate | cytosol | 2.5.1.19 | NP_217744 | -
CHORS__cytop: 3psme c→chor c+pi c | 3psme c 5-O-(1-Carboxyvinyl)-3-phosphoshikimate -> pi c Phosphate + chor c Chorismate | cytosol | 4.2.3.5 | NP_217056 | -
ADCS__cytop: chor c+gln L c→4adcho c+glu L c | chor c Chorismate + gln L c L-Glutamine -> 4adcho c 4-amino-4-deoxychorismate + glu L c L-Glutamate | cytosol | 2.6.1.85 | YP_177615 and NP_216125 | -
TYRTA__cytop: akg c+tyr L c⇌34hpp c+glu L c | akg c 2-Oxoglutarate + tyr L c L-Tyrosine <-> glu L c L-Glutamate + 34hpp c 3-(4-Hydroxyphenyl)pyruvate | cytosol | 2.6.1.57, 2.6.1.5, 2.6.1.1, 2.6.1.9 | NP_218082 or NP_215373 | -
VALTA__cytop: akg c+val L c⇌3mob c+glu L c | akg c 2-Oxoglutarate + val L c L-Valine <-> 3mob c 3-Methyl-2-oxobutanoate + glu L c L-Glutamate | cytosol | 2.6.1.6, 2.6.1.42 | NP_216726 | -
GLUR__cytop: glu D c⇌glu L c | glu D c D-Glutamate <-> glu L c L-Glutamate | cytosol | 5.1.1.3 | NP_215854 | -
ACOTA__cytop: acorn c+akg c⇌acg5sa c+glu L c | akg c 2-Oxoglutarate + acorn c N2-Acetyl-L-ornithine <-> glu L c L-Glutamate + acg5sa c N-Acetyl-L-glutamate 5-semialdehyde | cytosol | 2.6.1.11 | NP_216171 or NP_217105 or NP_217807 | -
GLU5K__cytop: atp c+glu L c→adp c+glu5p c | glu L c L-Glutamate + atp c ATP C10H12N5O13P3 -> adp c ADP C10H12N5O10P2 + glu5p c L-Glutamate 5-phosphate | cytosol | 2.7.2.11 | NP_216955 | -
G5SD__cytop: glu5p c+h c+nadph c→glu5sa c+nadp c+pi c | glu5p c L-Glutamate 5-phosphate + h c H+ + nadph c Nicotinamide adenine dinucleotide phosphate - reduced -> pi c Phosphate + nadp c Nicotinamide adenine dinucleotide phosphate + glu5sa c L-Glutamate 5-semialdehyde | cytosol | 1.2.1.41 | NP_216943 | -
UNK3__cytop: glu L c+2kmb c→akg c+met L c | glu L c L-Glutamate + 2kmb c 2-keto-4-methylthiobutyrate -> akg c 2-Oxoglutarate + met L c L-Methionine | cytosol | 2.6.1.57, 2.6.1.5 | - | -
PTRCTA__cytop: akg c+ptrc c→4abutn c+glu L c | akg c 2-Oxoglutarate + ptrc c Putrescine -> glu L c L-Glutamate + 4abutn c 4-Aminobutanal | cytosol | 2.6.1.29, 2.6.1.82 | NP_216171 or NP_217105 or NP_217846 | -
ABUTD__cytop: 4abutn c+h2o c+nad c→4abut c+2.0h c+nadh c | nad c Nicotinamide adenine dinucleotide + 4abutn c 4-Aminobutanal + h2o c H2O H2O -> 4abut c 4-Aminobutanoate + 2 h c H+ + nadh c Nicotinamide adenine dinucleotide - reduced | cytosol | 1.2.1.3, 1.2.1.19 | NP_215267 or YP_177953 or NP_214972 or NP_215703 or NP_214737 or NP_215282 or NP_214748 or NP_216247 or NP_217374 | -
BSORx__cytop: btnso c+h c+nadh c→btn c+h2o c+nad c | h c H+ + nadh c Nicotinamide adenine dinucleotide - reduced + btnso c D-biotin d-sulfoxide -> btn c Biotin + nad c Nicotinamide adenine dinucleotide + h2o c H2O H2O | cytosol | - | NP_215958 | -
NADTRHD__cytop: nad c+nadph c→nadh c+nadp c | nadph c Nicotinamide adenine dinucleotide phosphate - reduced + nad c Nicotinamide adenine dinucleotide -> nadh c Nicotinamide adenine dinucleotide - reduced + nadp c Nicotinamide adenine dinucleotide phosphate | cytosol | 1.6.1.1, 1.6.1.2, 1.6.1.3 | NP_217229 or NP_217820 or YP_177756 or YP_177910 or NP_214976 | -
MECDPDH2__cytop: 2mecdp c+nadh c→h2mb4p c+h2o c+nad c | nadh c Nicotinamide adenine dinucleotide - reduced + 2mecdp c 2-C-methyl-D-erythritol 2,4-cyclodiphosphate -> nad c Nicotinamide adenine dinucleotide + h2mb4p c 1-hydroxy-2-methyl-2-(E)-butenyl 4-diphosphate + h2o c H2O H2O | cytosol | - | NP_217384 | -
DMPPS__cytop: h c+h2mb4p c+nadh c→dmpp c+h2o c+nad c | h c H+ + nadh c Nicotinamide adenine dinucleotide - reduced + h2mb4p c 1-hydroxy-2-methyl-2-(E)-butenyl 4-diphosphate -> nad c Nicotinamide adenine dinucleotide + dmpp c Dimethylallyl diphosphate + h2o c H2O H2O | cytosol | 1.17.1.2 | YP_177967 or YP_177788 | -
OMMBLHX3__cytop: 2ommbl c+2.0atp c+3.0h2o c+nad c→2omhmbl c+2.0adp c+3.0h c+nadh c+2.0pi c | 2ommbl c 2-Octaprenyl-3-methyl-6-methoxy- 1,4-benzoquinol + nad c Nicotinamide adenine dinucleotide + 2 atp c ATP C10H12N5O13P3 + 3 h2o c H2O H2O -> 2 pi c Phosphate + 2 adp c ADP C10H12N5O10P2 + 3 h c H+ + nadh c Nicotinamide adenine dinucleotide - reduced + 2omhmbl c 2-Octaprenyl-3-methyl-5-hydroxy-6-methoxy-1,4-benzoquinol | cytosol | - | - | -
EAR181x__cytop: h c+nadh c+t3c11vaceACP c→nad c+octeACP c | h c H+ + nadh c Nicotinamide adenine dinucleotide - reduced + t3c11vaceACP c Trans-3-cis-11-vacceoyl-[acyl-carrier protein] -> octeACP c Cis-octadec-11-enoyl-[acyl-carrier protein] (n-C18:1) + nad c Nicotinamide adenine dinucleotide | cytosol | 1.3.1.9 | NP_215283 or NP_216000 | -
SSALx__cytop: h2o c+nad c+sucsal c→2.0h c+nadh c+succ c | sucsal c Succinic semialdehyde + nad c Nicotinamide adenine dinucleotide + h2o c H2O H2O -> 2 h c H+ + nadh c Nicotinamide adenine dinucleotide - reduced + succ c Succinate | cytosol | 1.2.1.24, 1.2.1.16 | NP_215267 or YP_177953 or NP_214972 or NP_214737 or NP_215282 or NP_214748 or NP_214661 or NP_216247 or NP_217374 | -
DHNCOAS__cytop: h c+sbzcoa c→14dhncoa c+h2o c | sbzcoa c O-Succinylbenzoyl-CoA + h c H+ -> h2o c H2O H2O + 14dhncoa c 1,4-dihydroxy-2-napthoyl-CoA | cytosol | - | NP_214970 or NP_215420 or NP_215586 or NP_215658 or NP_215062 or NP_215486 or NP_215657 or NP_218033 or NP_214736 or NP_218291 or NP_217195 | -
THZPSN3__cytop: atp c+dhgly c+dxyl5p c+h c+iscssh c+nadph c→4mpetz c+amp c+co2 c+2.0h2o c+iscs c+nadp c+ppi c | h c H+ + iscssh c IscS with bound sulfur + nadph c Nicotinamide adenine dinucleotide phosphate - reduced + dhgly c Dehydroglycine + dxyl5p c 1-deoxy-D-xylulose 5-phosphate + atp c ATP C10H12N5O13P3 -> amp c AMP C10H12N5O7P + iscs c IscS sulfur acceptor protein + co2 c CO2 CO2 + nadp c Nicotinamide adenine dinucleotide phosphate + ppi c Diphosphate + 4mpetz c 4-Methyl-5-(2-phosphoethyl)-thiazole + 2 h2o c H2O H2O | cytosol | - | - | -
ICYSDS__cytop: cys L c+iscs c→ala L c+iscssh c | iscs c IscS sulfur acceptor protein + cys L c L-Cysteine -> iscssh c IscS with bound sulfur + ala L c L-Alanine | cytosol | - | NP_218295 or NP_215980 or NP_217541 | -
ALAR__cytop: ala L c⇌ala D c | ala L c L-Alanine <-> ala D c D-Alanine | cytosol | 5.1.1.1 | NP_217940 or NP_216664 | -
ALATA_D2__cytop: ala D c+pydx5p c→pyam5p c+pyr c | pydx5p c Pyridoxal 5'-phosphate + ala D c D-Alanine -> pyam5p c Pyridoxamine 5'-phosphate + pyr c Pyruvate | cytosol | - | YP_177787 or NP_214584 | -
PYAM5PO__cytop: h2o c+o2 c+pyam5p c→h2o2 c+nh4 c+pydx5p c | pyam5p c Pyridoxamine 5'-phosphate + h2o c H2O H2O + o2 c O2 O2 -> h2o2 c Hydrogen peroxide + pydx5p c Pyridoxal 5'-phosphate + nh4 c Ammonium | cytosol | 1.4.3.5 | NP_217123 | -
CAT__cytop: 2.0h2o2 c→2.0h2o c+o2 c | 2 h2o2 c Hydrogen peroxide -> 2 h2o c H2O H2O + o2 c O2 O2 | cytosol | 1.11.1.6, 1.11.1.21 | NP_216424 | -
MOX__cytop: mal L c+o2 c⇌h2o2 c+oaa c | mal L c L-Malate + o2 c O2 O2 <-> h2o2 c Hydrogen peroxide + oaa c Oxaloacetate | cytosol | 1.1.5.4 | - | -
PDX5POi__cytop: o2 c+pdx5p c⇌h2o2 c+pydx5p c | pdx5p c Pyridoxine 5'-phosphate + o2 c O2 O2 <-> h2o2 c Hydrogen peroxide + pydx5p c Pyridoxal 5'-phosphate | cytosol | 1.4.3.5 | NP_217123 | -
THIORDXi__cytop: h2o2 c+trdrd c→2.0h2o c+trdox c | h2o2 c Hydrogen peroxide + trdrd c Reduced thioredoxin -> trdox c Oxidized thioredoxin + 2 h2o c H2O H2O | cytosol | 1.11.1.16, 1.11.1.15 | NP_217037 and NP_216754 and YP_177815 and NP_216124 and NP_218431 | -
TRDR__cytop: h c+nadph c+trdox c→nadp c+trdrd c | h c H+ + nadph c Nicotinamide adenine dinucleotide phosphate - reduced + trdox c Oxidized thioredoxin -> nadp c Nicotinamide adenine dinucleotide phosphate + trdrd c Reduced thioredoxin | cytosol | 1.6.4.5, 1.8.1.9 | YP_177815 and NP_218431 and NP_218430 | -
RNDR2__cytop: gdp c+trdrd c→dgdp c+h2o c+trdox c | gdp c GDP C10H12N5O11P2 + trdrd c Reduced thioredoxin -> trdox c Oxidized thioredoxin + dgdp c DGDP C10H12N5O10P2 + h2o c H2O H2O | cytosol | 1.17.4.1 | - | -
DGK1__cytop: atp c+dgmp c⇌adp c+dgdp c | dgmp c DGMP C10H12N5O7P + atp c ATP C10H12N5O13P3 <-> adp c ADP C10H12N5O10P2 + dgdp c DGDP C10H12N5O10P2 | cytosol | 2.7.4.8, 2.7.4.12, 2.7.4.13 | NP_215905 | -
NDPK5__cytop: atp c+dgdp c⇌adp c+dgtp c | dgdp c DGDP C10H12N5O10P2 + atp c ATP C10H12N5O13P3 <-> adp c ADP C10H12N5O10P2 + dgtp c DGTP C10H12N5O13P3 | cytosol | 2.7.4.6 | NP_216961 | -
NTPP1__cytop: dgtp c+h2o c→dgmp c+h c+ppi c | dgtp c DGTP C10H12N5O13P3 + h2o c H2O H2O -> h c H+ + ppi c Diphosphate + dgmp c DGMP C10H12N5O7P | cytosol | 3.6.1.9, 3.6.1.19 | NP_215676 | -
FLVR__cytop: h c+nadph c+ribflv c→nadp c+rbflvrd c | h c H+ + nadph c Nicotinamide adenine dinucleotide phosphate - reduced + ribflv c Riboflavin C17H20N4O6 -> rbflvrd c Reduced riboflavin + nadp c Nicotinamide adenine dinucleotide phosphate | cytosol | 1.5.1.30, 1.5.1.41 | - | -
FECRMR3__cytop: 2.0fecrm c+rbflvrd c→2.0fe2 c+2.0fecrm un c+2.0h c+ribflv c | rbflvrd c Reduced riboflavin + 2 fecrm c Ferrichrome -> 2 h c H+ + 2 fecrm un c Ferrichrome minus Fe(III) + ribflv c Riboflavin C17H20N4O6 + 2 fe2 c Fe2+ mitochondria | cytosol | - | - | -
I2FE2SS__cytop: fadh2 c+2.0fe2 c+2.0iscssh c+iscu c→fad c+6.0h c+2.0iscs c+iscu 2fe2s c | 2 iscssh c IscS with bound sulfur + fadh2 c Flavin adenine dinucleotide reduced + 2 fe2 c Fe2+ mitochondria + iscu c IscU scaffold protein -> 2 iscs c IscS sulfur acceptor protein + 6 h c H+ + fad c Flavin adenine dinucleotide oxidized + iscu 2fe2s c IscU with bound [2Fe-2S] cluster | cytosol | - | - | -
WCOS__cytop: 2.0h c+mptamp c+tungs c→amp c+cu2 c+h2o c+wco c | mptamp c Adenylated molybdopterin + 2 h c H+ + tungs c Tungstate -> amp c AMP C10H12N5O7P + cu2 c Copper + wco c Tungsten binding cofactor + h2o c H2O H2O | cytosol | - | YP_177725 or YP_177776 | -
BWCOS__cytop: mptamp c+wco c→amp c+bwco c+cu2 c | mptamp c Adenylated molybdopterin + wco c Tungsten binding cofactor -> amp c AMP C10H12N5O7P + cu2 c Copper + bwco c Tungsten bispterin cofactor | cytosol | - | YP_177725 or YP_177776 | -
SEPHCHCS__cytop: akg c+h c+ichor c→2sephchc c+co2 c | akg c 2-Oxoglutarate + h c H+ + ichor c Isochorismate -> 2sephchc c 2-succinyl-5-enolpyruvyl-6-hydroxy-3-cyclohexene-1-carboxylate + co2 c CO2 CO2 | cytosol | 2.2.1.9 | NP_215069 | -
EAR141y__cytop: h c+nadph c+t3c7mrseACP c→nadp c+tdeACP c | h c H+ + nadph c Nicotinamide adenine dinucleotide phosphate - reduced + t3c7mrseACP c Trans-3-cis-7-myristoleoyl-[acyl-carrier protein] -> nadp c Nicotinamide adenine dinucleotide phosphate + tdeACP c Cis-tetradec-7-enoyl-[acyl-carrier protein] (n-C14:1) | cytosol | 1.3.1.10 | NP_215283 or NP_216000 | -
3OAS161__cytop: h c+malACP c+tdeACP c→3ocpalm9eACP c+ACP c+co2 c | h c H+ + malACP c Malonyl-[acyl-carrier protein] + tdeACP c Cis-tetradec-7-enoyl-[acyl-carrier protein] (n-C14:1) -> 3ocpalm9eACP c 3-oxo-cis-palm-9-eoyl-[acyl-carrier protein] + co2 c CO2 CO2 + ACP c Acyl carrier protein | cytosol | 2.3.1.41 | NP_216761 or NP_216762 | -
3OAR161__cytop: 3ocpalm9eACP c+h c+nadph c→3hcpalm9eACP c+nadp c | h c H+ + nadph c Nicotinamide adenine dinucleotide phosphate - reduced + 3ocpalm9eACP c 3-oxo-cis-palm-9-eoyl-[acyl-carrier protein] -> 3hcpalm9eACP c (R)-3-hydroxy-cis-palm-9-eoyl-[acyl-carrier protein] + nadp c Nicotinamide adenine dinucleotide phosphate | cytosol | 1.1.1.100 | NP_215279 or NP_217373 or NP_215999 or NP_215442 or NP_216060 or NP_218047 or NP_215201 or YP_177905 or NP_215283 or NP_216230 or NP_217573 or NP_215660 or NP_214998 or NP_215866 or NP_215366 or NP_216457 or NP_216444 or NP_218065 or NP_218076 or NP_218066 or NP_214662 or NP_217266 or NP_216518 | -
2DGULRGx__cytop: 2dhguln c+h c+nadh c→glcn c+nad c | h c H+ + nadh c Nicotinamide adenine dinucleotide - reduced + 2dhguln c 2-Dehydro-L-gulonate -> glcn c D-Gluconate + nad c Nicotinamide adenine dinucleotide | cytosol | - | NP_215242 | -
BETALDHx__cytop: betald c+h2o c+nad c→glyb c+2.0h c+nadh c | nad c Nicotinamide adenine dinucleotide + betald c Betaine aldehyde + h2o c H2O H2O -> 2 h c H+ + nadh c Nicotinamide adenine dinucleotide - reduced + glyb c Glycine betaine | cytosol | 1.2.1.8 | NP_215267 or YP_177953 or NP_214972 or NP_215703 or NP_214737 or NP_215282 or NP_214748 or NP_214661 or NP_216247 or NP_217374 | -
MECDPDH5__cytop: 2mecdp c+2.0flxr c+h c→2.0flxso c+h2mb4p c+h2o c | h c H+ + 2 flxr c Flavodoxin reduced + 2mecdp c 2-C-methyl-D-erythritol 2,4-cyclodiphosphate -> 2 flxso c Flavodoxin semi oxidized + h2mb4p c 1-hydroxy-2-methyl-2-(E)-butenyl 4-diphosphate + h2o c H2O H2O | cytosol | - | - | -
GLGC__cytop: atp c+g1p c+h c→adpglc c+ppi c | h c H+ + g1p c D-Glucose 1-phosphate + atp c ATP C10H12N5O13P3 -> ppi c Diphosphate + adpglc c ADPglucose C16H23N5O15P2 | cytosol | 2.7.7.27 | NP_215729 | -
EAR40x__cytop: but2eACP c+h c+nadh c→butACP c+nad c | h c H+ + nadh c Nicotinamide adenine dinucleotide - reduced + but2eACP c But-2-enoyl-[acyl-carrier protein] -> nad c Nicotinamide adenine dinucleotide + butACP c Butyryl-ACP (n-C4:0ACP) | cytosol | - | NP_215283 or NP_216000 | -
UDPGD__cytop: h2o c+2.0nad c+udpg c→3.0h c+2.0nadh c+udpglcur c | 2 nad c Nicotinamide adenine dinucleotide + udpg c UDPglucose + h2o c H2O H2O -> 3 h c H+ + 2 nadh c Nicotinamide adenine dinucleotide - reduced + udpglcur c UDP-D-glucuronate | cytosol | 1.1.1.22 | NP_214836 | -
EAR161x__cytop: h c+nadh c+t3c9palmeACP c→hdeACP c+nad c | h c H+ + nadh c Nicotinamide adenine dinucleotide - reduced + t3c9palmeACP c Trans-3-cis-9-palmitoleoyl-[acyl-carrier protein] -> hdeACP c Cis-hexadec-9-enoyl-[acyl-carrier protein] (n-C16:1) + nad c Nicotinamide adenine dinucleotide | cytosol | 1.3.1.9 | NP_215283 or NP_216000 | -
APPLDHr__cytop: aact c+h c+nadh c⇌appl c+nad c | h c H+ + nadh c Nicotinamide adenine dinucleotide - reduced + aact c Aminoacetone <-> nad c Nicotinamide adenine dinucleotide + appl c 1-Aminopropan-2-ol | cytosol | 2.3.1.37, 1.1.1.75 | - | -
UACMAMO__cytop: h2o c+2.0nad c+uacmam c→3.0h c+2.0nadh c+uacmamu c | uacmam c UDP-N-acetyl-D-mannosamine + 2 nad c Nicotinamide adenine dinucleotide + h2o c H2O H2O -> 3 h c H+ + 2 nadh c Nicotinamide adenine dinucleotide - reduced + uacmamu c UDP-N-acetyl-D-mannosaminouronate | cytosol | 1.1.1.336 | NP_214836 | -
SPODM__cytop: 2.0h c+2.0o2s c⇌h2o2 c+o2 c | 2 h c H+ + 2 o2s c Superoxide anion -> h2o2 c Hydrogen peroxide + o2 c O2 O2 | cytosol | 1.15.1.1 | NP_218363 | - Closed in the default model.
OGMEACPR__cytop: h c+nadph c+ogmeACP c→hgmeACP c+nadp c | h c H+ + nadph c Nicotinamide adenine dinucleotide phosphate - reduced + ogmeACP c 3-Oxo-glutaryl-[acyl-carrier protein] methyl ester -> nadp c Nicotinamide adenine dinucleotide phosphate + hgmeACP c 3-Hydroxyglutaryl-[acyl-carrier protein] methyl ester | cytosol | - | NP_215279 or NP_217373 or NP_215999 or NP_215442 or NP_218047 or NP_215201 or YP_177905 or NP_215283 or NP_216230 or NP_215660 or NP_215866 or NP_216457 or NP_216444 or NP_218065 or NP_218076 or NP_218066 or NP_214662 or NP_217266 or NP_216518 | -
3OAS100__cytop: h c+malACP c+ocACP c→3odecACP c+ACP c+co2 c | ocACP c Octanoyl-ACP (n-C8:0ACP) + h c H+ + malACP c Malonyl-[acyl-carrier protein] -> co2 c CO2 CO2 + ACP c Acyl carrier protein + 3odecACP c 3-Oxodecanoyl-[acyl-carrier protein] | cytosol | 2.3.1.86 | NP_216761 or NP_216762 or NP_215696 | -
EAR140y__cytop: h c+nadph c+tmrs2eACP c→myrsACP c+nadp c | h c H+ + nadph c Nicotinamide adenine dinucleotide phosphate - reduced + tmrs2eACP c Trans-Tetradec-2-enoyl-[acyl-carrier protein] -> nadp c Nicotinamide adenine dinucleotide phosphate + myrsACP c Myristoyl-ACP (n-C14:0ACP) | cytosol | 2.3.1.86 | NP_215283 or NP_216000 | -
3OAS160__cytop: h c+malACP c+myrsACP c→3opalmACP c+ACP c+co2 c | h c H+ + malACP c Malonyl-[acyl-carrier protein] + myrsACP c Myristoyl-ACP (n-C14:0ACP) -> co2 c CO2 CO2 + 3opalmACP c 3-Oxohexadecanoyl-[acyl-carrier protein] + ACP c Acyl carrier protein | cytosol | 2.3.1.86 | NP_216761 or NP_216762 or NP_215696 | -
UAPGR__cytop: h c+nadph c+uaccg c→nadp c+uamr c | h c H+ + nadph c Nicotinamide adenine dinucleotide phosphate - reduced + uaccg c UDP-N-acetyl-3-O-(1-carboxyvinyl)-D-glucosamine -> uamr c UDP-N-acetylmuramate + nadp c Nicotinamide adenine dinucleotide phosphate | cytosol | 1.3.1.98 | NP_214996 | -
UM3PL__cytop: LalaDgluMdap c+atp c+uamr c→adp c+h c+pi c+ugmd c | uamr c UDP-N-acetylmuramate + LalaDgluMdap c L-alanine-D-glutamate-meso-2,6-diaminoheptanedioate + atp c ATP C10H12N5O13P3 -> pi c Phosphate + adp c ADP C10H12N5O10P2 + h c H+ + ugmd c UDP-N-acetylmuramoyl-L-alanyl-D-gamma-glutamyl-meso-2,6-diaminopimelate | cytosol | - | NP_216668 | -
EAR181y__cytop: h c+nadph c+t3c11vaceACP c→nadp c+octeACP c | h c H+ + nadph c Nicotinamide adenine dinucleotide phosphate - reduced + t3c11vaceACP c Trans-3-cis-11-vacceoyl-[acyl-carrier protein] -> nadp c Nicotinamide adenine dinucleotide phosphate + octeACP c Cis-octadec-11-enoyl-[acyl-carrier protein] (n-C18:1) | cytosol | 1.3.1.10 | NP_215283 or NP_216000 | -
EAR180x__cytop: h c+nadh c+toctd2eACP c→nad c+ocdcaACP c | h c H+ + nadh c Nicotinamide adenine dinucleotide - reduced + toctd2eACP c Trans-octadec-2-enoyl-[acyl-carrier protein] -> nad c Nicotinamide adenine dinucleotide + ocdcaACP c Octadecanoyl-ACP (n-C18:0ACP) | cytosol | 1.3.1.9 | NP_215283 or NP_216000 | -
IPMD__cytop: 3c2hmp c+nad c→3c4mop c+h c+nadh c | 3c2hmp c 3-Carboxy-2-hydroxy-4-methylpentanoate + nad c Nicotinamide adenine dinucleotide -> h c H+ + nadh c Nicotinamide adenine dinucleotide - reduced + 3c4mop c 3-Carboxy-4-methyl-2-oxopentanoate | cytosol | 1.1.1.85 | NP_217511 | -
P5CR__cytop: 1pyr5c c+2.0h c+nadph c→nadp c+pro L c | 2 h c H+ + nadph c Nicotinamide adenine dinucleotide phosphate - reduced + 1pyr5c c 1-Pyrroline-5-carboxylate -> pro L c L-Proline + nadp c Nicotinamide adenine dinucleotide phosphate | cytosol | 1.5.1.2 | NP_215014 | -
PROTRS__cytop: atp c+pro L c+trnapro c→amp c+ppi c+protrna c | trnapro c TRNA(Pro) + pro L c L-Proline + atp c ATP C10H12N5O13P3 -> amp c AMP C10H12N5O7P + protrna c L-Prolyl-tRNA(Pro) + ppi c Diphosphate | cytosol | 6.1.1.15 | NP_217361 | -
OXPTNDH__cytop: h2o c+nad c+oxptn c⇌2.0h c+nadh c+glutar c | nad c Nicotinamide adenine dinucleotide + h2o c H2O H2O + oxptn c 5-Oxopentanoate <-> 2 h c H+ + nadh c Nicotinamide adenine dinucleotide - reduced + glutar c Glutarate | cytosol | 1.2.1.20 | NP_215267 or YP_177953 or NP_214972 or NP_214737 or NP_215282 or NP_214748 or NP_216247 or NP_217374 | -
GLCOAS__cytop: atp c+coa c+glutar c→adp c+pi c+glutcoa c | glutar c Glutarate + atp c ATP C10H12N5O13P3 + coa c Coenzyme A -> pi c Phosphate + adp c ADP C10H12N5O10P2 + glutcoa c Glutaryl-CoA mitochondria | cytosol | 6.2.1.6 | NP_215467 | -
GLA__cytop: nad c+udpgalur c⇌2.0h c+nadh c+udpglcur c | nad c Nicotinamide adenine dinucleotide + udpgalur c UDPgalacturonate <-> 2 h c H+ + nadh c Nicotinamide adenine dinucleotide - reduced + udpglcur c UDP-D-glucuronate | cytosol | - | NP_215015 or NP_217981 or YP_177737 or YP_178015 or NP_214626 | -
I2FE2ST__cytop: 4.0h c+iscu 2fe2s c→2fe2s c+iscu c | 4 h c H+ + iscu 2fe2s c IscU with bound [2Fe-2S] cluster -> 2fe2s c [2Fe-2S] iron-sulfur cluster + iscu c IscU scaffold protein | cytosol | - | - | -
I2FE2SR__cytop: 2fe1s c+iscssh c+iscu c→4.0h c+iscs c+iscu 2fe2s c | iscssh c IscS with bound sulfur + 2fe1s c [2Fe-1S] desulfurated iron-sulfur cluster + iscu c IscU scaffold protein -> iscs c IscS sulfur acceptor protein + 4 h c H+ + iscu 2fe2s c IscU with bound [2Fe-2S] cluster | cytosol | - | - | -
EAR120x__cytop: h c+nadh c+tddec2eACP c→ddcaACP c+nad c | h c H+ + nadh c Nicotinamide adenine dinucleotide - reduced + tddec2eACP c Trans-Dodec-2-enoyl-[acyl-carrier protein] -> nad c Nicotinamide adenine dinucleotide + ddcaACP c Dodecanoyl-ACP (n-C12:0ACP) | cytosol | - | NP_215283 or NP_216000 | -
OMPHHX3__cytop: 2omph c+2.0atp c+3.0h2o c+nad c→2ombzl c+2.0adp c+3.0h c+nadh c+2.0pi c | 2omph c 2-Octaprenyl-6-methoxyphenol + nad c Nicotinamide adenine dinucleotide + 2 atp c ATP C10H12N5O13P3 + 3 h2o c H2O H2O -> 2 pi c Phosphate + 2 adp c ADP C10H12N5O10P2 + 2ombzl c 2-Octaprenyl-6-methoxy-1,4-benzoquinol + 3 h c H+ + nadh c Nicotinamide adenine dinucleotide - reduced | cytosol | - | - | -
OMBZLM__cytop: 2ombzl c+amet c→2ommbl c+ahcys c+h c | 2ombzl c 2-Octaprenyl-6-methoxy-1,4-benzoquinol + amet c S-Adenosyl-L-methionine -> ahcys c S-Adenosyl-L-homocysteine + h c H+ + 2ommbl c 2-Octaprenyl-3-methyl-6-methoxy- 1,4-benzoquinol | cytosol | 2.1.1.201 | YP_177738 | -
EAR121y__cytop: h c+nadph c+t3c5ddeceACP c→cddec5eACP c+nadp c | h c H+ + nadph c Nicotinamide adenine dinucleotide phosphate - reduced + t3c5ddeceACP c Trans-3-cis-5-dodecenoyl-[acyl-carrier protein] -> nadp c Nicotinamide adenine dinucleotide phosphate + cddec5eACP c Cis-dodec-5-enoyl-[acyl-carrier protein] (n-C12:1) | cytosol | 1.3.1.10 | NP_215283 or NP_216000 | -
DCTPD__cytop: dctp c+h c+h2o c→dutp c+nh4 c | h c H+ + dctp c DCTP C9H12N3O13P3 + h2o c H2O H2O -> dutp c DUTP C9H11N2O14P3 + nh4 c Ammonium | cytosol | 3.5.4.13 | NP_214835 | -
ASP1DC__cytop: asp L c+h c→ala B c+co2 c | h c H+ + asp L c L-Aspartate -> ala B c Beta-Alanine + co2 c CO2 CO2 | cytosol | 4.1.1.15, 4.1.1.11 | NP_218118 | -
EAR60y__cytop: h c+nadph c+thex2eACP c→hexACP c+nadp c | h c H+ + nadph c Nicotinamide adenine dinucleotide phosphate - reduced + thex2eACP c Trans-Hex-2-enoyl-[acyl-carrier protein] -> nadp c Nicotinamide adenine dinucleotide phosphate + hexACP c Hexanoyl-ACP (n-C6:0ACP) | cytosol | 2.3.1.86 | NP_215283 or NP_216000 | -
3OAS80__cytop: h c+hexACP c+malACP c→3ooctACP c+ACP c+co2 c | h c H+ + malACP c Malonyl-[acyl-carrier protein] + hexACP c Hexanoyl-ACP (n-C6:0ACP) -> co2 c CO2 CO2 + ACP c Acyl carrier protein + 3ooctACP c 3-Oxooctanoyl-[acyl-carrier protein] | cytosol | 2.3.1.86 | NP_216761 or NP_216762 or NP_215696 | -
3OAR121__cytop: 3ocddec5eACP c+h c+nadph c→3hcddec5eACP c+nadp c | h c H+ + nadph c Nicotinamide adenine dinucleotide phosphate - reduced + 3ocddec5eACP c 3-oxo-cis-dodec-5-enoyl-[acyl-carrier protein] -> nadp c Nicotinamide adenine dinucleotide phosphate + 3hcddec5eACP c (R)-3-hydroxy-cis-dodec-5-enoyl-[acyl-carrier protein] | cytosol | 1.1.1.100 | NP_215279 or NP_217373 or NP_215999 or NP_215442 or NP_216060 or NP_218047 or NP_215201 or YP_177905 or NP_215283 or NP_216230 or NP_217573 or NP_215660 or NP_214998 or NP_215866 or NP_215366 or NP_216457 or NP_216444 or NP_218065 or NP_218076 or NP_218066 or NP_214662 or NP_217266 or NP_216518 | -
RBTDG__cytop: nad c+rbt c⇌h c+nadh c+rbl D c | nad c Nicotinamide adenine dinucleotide + rbt c Ribitol <-> h c H+ + nadh c Nicotinamide adenine dinucleotide - reduced + rbl D c D-Ribulose | cytosol | 1.1.1.56 | NP_215279 or NP_217373 or NP_215999 or NP_216060 or YP_177905 or NP_217573 or NP_215660 or NP_214998 or NP_215866 or NP_216457 or NP_216444 or NP_218076 or NP_217266 or NP_216518 | -
DHDPRy__cytop: 23dhdp c+h c+nadph c→nadp c+thdp c | 23dhdp c 2,3-Dihydrodipicolinate + h c H+ + nadph c Nicotinamide adenine dinucleotide phosphate - reduced -> thdp c 2,3,4,5-Tetrahydrodipicolinate + nadp c Nicotinamide adenine dinucleotide phosphate | cytosol | 1.3.1.26 | NP_217289 | -
CPC6R__cytop: h c+nadph c+copre6 c→nadp c+codhpre6 c | h c H+ + nadph c Nicotinamide adenine dinucleotide phosphate - reduced + copre6 c Cobalt-precorrin 6 -> nadp c Nicotinamide adenine dinucleotide phosphate + codhpre6 c Cobalt-dihydro-precorrin 6 | cytosol | 1.3.1.54 | NP_216586 | -